Anaplerotic Reactions in Achromobacter xylosoxidans
Subsystem of Achromobacter xylosoxidans GCA_001815885.1 (cristalzucsd/Achromobacter_xylosoxidans), a genome-scale metabolic model of Achromobacter xylosoxidans. It holds 8 reactions and 10 genes.
The model file names no subsystems; reactions are grouped by the subsystem or pathway that their identifiers have in BiGG, VMH, KEGG or MetaCyc, so a group may be only a fragment of its pathway.

reaction | equation | compartment | EC | gene rule | PMID
PPA2: Inorganic triphosphatase | Inorganic triphosphate + H2O -> H+ + Phosphate + Diphosphate | cytoplasm | 3.6.1.25 | G_OFS37203__46__1 [OFS37203.1] or G_OFS33562__46__1 [OFS33562.1] | -
PPA: Inorganic diphosphatase | Diphosphate + H2O -> H+ + 2 Phosphate | cytoplasm | 3.6.1.1 | G_OFS38082__46__1 [OFS38082.1] | -
ICL: Isocitrate lyase | Isocitrate -> Glyoxylate + Succinate | cytoplasm | 4.1.3.1 | G_OFS45629__46__1 [OFS45629.1] | -
MALS: Malate synthase | Acetyl-CoA + Glyoxylate + H2O -> H+ + L-Malate + Coenzyme A | cytoplasm | 2.3.3.9 | G_OFS27000__46__1 [OFS27000.1] | -
ME1: Malic enzyme (NAD) | Nicotinamide adenine dinucleotide + L-Malate -> Pyruvate + Nicotinamide adenine dinucleotide - reduced + CO2 | cytoplasm | 1.1.1.38, 1.1.1.39 | G_OFS58008__46__1 [OFS58008.1] or G_OFS40139__46__1 [OFS40139.1] | -
ME2: Malic enzyme (NADP) | L-Malate + Nicotinamide adenine dinucleotide phosphate -> Nicotinamide adenine dinucleotide phosphate - reduced + Pyruvate + CO2 | cytoplasm | 1.1.1.40 | G_OFS58000__46__1 [OFS58000.1] | -
PPCK: Phosphoenolpyruvate carboxykinase | ATP + Oxaloacetate -> Phosphoenolpyruvate + ADP + CO2 | cytoplasm | 4.1.1.49 | G_OFS68118__46__1 [OFS68118.1] | -
PPC: Phosphoenolpyruvate carboxylase | Phosphoenolpyruvate + H2O + CO2 -> H+ + Phosphate + Oxaloacetate | cytoplasm | 4.1.1.31 | G_OFS58145__46__1 [OFS58145.1] | -